Glutathione metabolism in Saccharomyces cerevisiae S288C
Subsystem of Model Exported from COBRA Toolbox (hongzhonglu/yeast_GEM_multi_omics_analysis), a genome-scale metabolic model of Saccharomyces cerevisiae S288C. It holds 10 reactions and 18 genes.

reaction | equation | compartment | EC | gene rule | PMID
g-glutamyltransferase | glutathione + L-alanine => L-cysteinylglycine + L-gamma-glutamyl-L-alanine | cytoplasm | - | ECM38 | -
L-cysteinylglycine dipeptidase | H2O + L-cysteinylglycine <=> L-cysteine + L-glycine | cytoplasm | - | DUG1 | -
Cys-Gly metallodipeptidase DUG1 (EC 3.4.13.-) (Deficient in utilization of glutathione protein 1) (GSH degradosomal complex subunit DUG1) | H2O + R-S-Cysteinylglycine <=> L-glycine + S-Substituted L-cysteine | cytoplasm | - | DUG1 | -
glutathione peridoxase | 2 glutathione + hydrogen peroxide => glutathione disulfide + 2 H2O | cytoplasm | - | URE2 or GPX2 or GRX1 or GRX2 or HYR1 or GPX1 | -
hydrogen peroxide reductase (thioredoxin) | H+ + hydrogen peroxide + TRX1 => 2 H2O + TRX1 disulphide | cytoplasm | - | (TRX2 and AHP1) or (TRX1 and AHP1) | -
thioredoxin | H+ + hydrogen peroxide + TRX1 => 2 H2O + TRX1 disulphide | cytoplasm | - | (TRX2 and DOT5) or (DOT5 and TRX1) | -
thioredoxin reductase (NADPH) | NADPH + TRX1 disulphide => NADP(+) + TRX1 | cytoplasm | - | (TRR1 and TRX2) or (TRR1 and TRX1) or TRR1 | -
Glutathione-specific gamma-glutamylcyclotransferase (Gamma-GCG) (EC 4.3.2.-) | glutathione => L-cysteinylglycine + 5-oxo-L-proline | cytoplasm | - | GCG1 | -
Glutathione S-transferase 1 (EC 2.5.1.18) (GST-I) | glutathione + RX <=> HX + R-S-glutathione | cytoplasm | - | GTO3 or ECM4 | -
S-adenosylmethioninamine:cadaverine 3-aminopropyltransferase | S-adenosylmethioninamine + cadaverine => 5'-S-methyl-5'-thioadenosine + H+ + aminopropylcadaverine | cytoplasm | - | SPE3 or SPE4 | -